Fatty acid degradation in Mesotoga prima MesG1.Ag.4.2
Subsystem of Path2Models BMID000000142744, a genome-scale metabolic model of Mesotoga prima MesG1.Ag.4.2. It holds 2 reactions and 1 gene.
The model assigns no subsystems; reactions are grouped by the KEGG pathway of their KEGG reaction, so a group may be only a fragment of its pathway. Arrows are two-way because the pipeline did not curate directions.

- CoA + 3-oxohexanoyl-CoA ⇌ acetyl-CoA(4-) + butanoyl-CoA in the intracellular. butanoyl-CoA:acetyl-CoA C-butanoyltransferase (EC 2.3.1.155, 2.3.1.16, 2.3.1.9), encoded by THEBA_RS07100.
- CoA + acetoacetyl-CoA(4-) ⇌ 2 acetyl-CoA(4-) in the intracellular. Acetyl-CoA:acetyl-CoA C-acetyltransferase (EC 2.3.1.16, 2.3.1.9), encoded by THEBA_RS07100.